# Sulfur relay system - Streptococcus constellatus subsp. pharyngis C1050
KEGG pathway scg04122
Organism: Streptococcus constellatus subsp. pharyngis C1050 (Prokaryotes > Bacteria > Bacilli > Streptococcus)
Genes are placed on KEGG's reference pathway by orthology. The organism may not use every step.
Class: Genetic Information Processing > Folding, sorting and degradation

Interactions and regulation (reference wiring, genes placed by orthology)
  Key: -> activation, -| inhibition, => induced expression, =| repressed expression, --- binding, -+- dissociation, ..> indirect effect, -/- lost interaction, ... state change.
  csdA/SCI_1069 [iscS] -> thiI

Genes
  csdA (SCI_0737): putative aminotransferase [K04487; EC 2.8.1.7]
  SCI_1069: putative cysteine desulfurase [K04487; EC 2.8.1.7]
  mnmA (SCI_1913): tRNA (5-methylaminomethyl-2-thiouridylate)-methyltransferase [K00566; EC 2.8.1.13]
  thiI (SCI_1068): thiamine biosynthesis/tRNA modification protein ThiI [K03151; EC 2.8.1.4]
